AGORA 1.03 Alistipes putredinis DSM 17216: Reactions with no subsystem
Organism: Alistipes putredinis DSM 17216
7 reactions and 14 genes.

- ADP [cytosol] + 4 proton [extracellular space] + hydrogenphosphate [cytosol] -> ATP [cytosol] + Water [cytosol] + 3 proton [cytosol]. ATP synthase (four protons for one ATP), encoded by unknown genes and g.1522.peg.852 and unknown genes.
- 2 proton [cytosol] + 0.5 O2 [cytosol] + Ubiquinol-8 [cytosol] -> Water [cytosol] + 2 proton [extracellular space] + Ubiquinone-8 [cytosol]. cytochrome oxidase bd (ubiquinol-8: 2 protons), encoded by (g.1522.peg.824 and g.1522.peg.582) or unknown genes and g.1522.peg.1934 and unknown genes.
- 2 proton [cytosol] + Menaquinol 8 [cytosol] + 0.5 O2 [cytosol] -> Water [cytosol] + 2 proton [extracellular space] + Menaquinone 8 [cytosol]. cytochrome oxidase bd (menaquinol-8: 2 protons), encoded by g.1522.peg.824 or g.1522.peg.1934 or g.1522.peg.582.
- 0.0030965 10-Formyltetrahydrofolate + 0.0030965 2-Demethylmenaquinone 8 + 0.0030965 5-Methyltetrahydrofolate + 0.0030965 acyl carrier protein + 0.025011 Peptidoglycan polymer (n subunits) + 0.0030965 Adenosylcobalamin + 0.42793 L-alanine + 0.0030965 S-Adenosyl-L-methionine + 0.2467 L-argininium(1+) + 0.20083 L-asparagine + 0.20083 L-aspartate(1-) + 40.1102 ATP + 0.0030965 calcium(2+) + 0.0030965 Chloride + 0.010648 cardiolipin (tetraoctadecanoyl, n-C18:0) + 0.010648 cardiolipin (14-methyl-hexadecanoyl, anteiso-C17) + 0.010648 cardiolipin (15-methyl-hexadecanoyl, iso-C17) + 0.0030965 Coenzyme A + 0.0030965 Co2+ + 0.025011 core oligosaccharide lipid A + 0.084104 CTP + 0.0030965 Cu2+ + 0.076146 L-cysteine + 0.014978 dATP + 0.017062 dCTP + 0.017062 dGTP + DNA replication + 0.014978 dTTP + 0.0030965 Flavin adenine dinucleotide oxidized + 0.0030965 Fe2+ + 0.0030965 Fe3+ + 0.21909 L-glutamine + 0.21909 L-glutamate(1-) + 0.50987 Glycine + 0.0030965 Reduced glutathione + 0.13541 GTP + 35.5403 Water + 0.079264 L-histidine + 0.2418 L-isoleucine + 0.0030965 potassium + 0.37539 L-leucine + 0.28544 L-lysinium(1+) + 0.1278 L-methionine + 0.0030965 magnesium + 0.0030965 Mn2+ + 0.0030965 Menaquinone 8 + 0.0030965 Nicotinamide adenine dinucleotide + 0.0030965 Nicotinamide adenine dinucleotide phosphate + 0.010648 phosphatidylethanolamine (dioctadecanoyl, n-C18:0) + 0.010648 Phosphatidylethanolamine (14-methyl-hexadecanoyl, anteiso-C17) + 0.010648 Phosphatidylethanolamine (15-methyl-hexadecanoyl, iso-C17) + 0.010648 Phosphatidylglycerol (dioctadecanoyl, n-C18:0) + 0.010648 Phosphatidylglycerol (14-methyl-hexadecanoyl, anteiso-C17) + 0.010648 Phosphatidylglycerol (15-methyl-hexadecanoyl, iso-C17) + 0.15452 L-phenylalanine + 0.0030965 Protoheme + 0.18435 L-proline + Protein biosynthesis + 0.0030965 Putrescine + 0.0030965 Pyridoxal 5-phosphate + 0.0030965 Ubiquinone-8 + 0.0030965 Riboflavin + RNA transcription + 0.17946 L-serine + 0.0030965 Siroheme + 0.0030965 sulfate + 0.0030965 Spermidine + 0.0030965 5,6,7,8-Tetrahydrofolate + 0.0030965 Thiamine diphosphate + 0.21107 L-threonine + 0.047202 L-tryptophan + 0.12068 L-tyrosine + 0.025011 Undecaprenyl diphosphate + 0.090832 UTP + 0.35223 L-valine + 0.0030965 Zinc -> 0.025011 Peptidoglycan polymer (n-1 subunits) + 40 ADP + 0.0030965 apoprotein + Produced biomass + 0.0030965 Cobinamide + 0.0030965 5,6-Dimethylbenzimidazole + 40 proton + 39.9969 hydrogenphosphate + 0.4846 Diphosphate in the cytosol. biomass374, no gene assigned.
- Reduced ferredoxin -> Oxidized ferredoxin + Hydrogen in the cytosol. hydrogen:ferredoxin oxidoreductase, no gene assigned.
- Hydrogen [cytosol] + 2 proton [cytosol] + Ubiquinone-8 [cytosol] -> 2 proton [extracellular space] + Ubiquinol-8 [cytosol]. hydrogenase (ubiquinone-8: 2 protons), encoded by g.1522.peg.824 and unknown genes.
- 4.5 proton [cytosol] + Nicotinamide adenine dinucleotide - reduced [cytosol] + Ubiquinone-8 [cytosol] -> 3.5 proton [extracellular space] + Nicotinamide adenine dinucleotide [cytosol] + Ubiquinol-8 [cytosol]. NADH dehydrogenase (ubiquinone-8 & 3.5 protons) (EC 1.6.5.3), encoded by g.1522.peg.41 and g.1522.peg.597 and g.1522.peg.139 and g.1522.peg.621 and unknown gene and g.1522.peg.658 and g.1522.peg.397 and g.1522.peg.427 and unknown gene and g.1522.peg.759 and unknown gene and g.1522.peg.273 and g.1522.peg.988 and g.1522.peg.273.